One subsystem of AGORA2 Streptococcus agalactiae str Gottschalk 13227, a genome-scale metabolic model of Streptococcus agalactiae str Gottschalk 13227, version 2.01: 4 reactions and 8 genes.

reaction | equation | compartment | EC | gene rule | PMID
Adenine Phosphoribosyltransferase | Adenine + 5-Phospho-alpha-D-ribose 1-diphosphate -> AMP + Diphosphate | cytosol | 2.4.2.7, 2.4.2.8 | SAG0210_RS117035 or QOR44_RS06015 | -
Guanine Phosphoribosyltransferase | Guanine + 5-Phospho-alpha-D-ribose 1-diphosphate -> GMP + Diphosphate | cytosol | 2.4.2.22, 2.4.2.7, 2.4.2.8 | SAG0210_RS121370 or hpt | -
Hypoxanthine Phosphoribosyltransferase (Hypoxanthine) | Hypoxanthine + 5-Phospho-alpha-D-ribose 1-diphosphate -> IMP + Diphosphate | cytosol | 2.4.2.8 | SAG0210_RS121370 or hpt | -
uracil phosphoribosyltransferase | 5-Phospho-alpha-D-ribose 1-diphosphate + uracil -> Diphosphate + UMP | cytosol | 2.4.2.9 | (upp or SAG0210_RS114375 or SAG0210_RS112045 or QOR44_RS02145) and SAG0210_RS114375 | -

Genes: SAG0210_RS117035, QOR44_RS06015, SAG0210_RS121370, hpt, upp, SAG0210_RS114375, SAG0210_RS112045, QOR44_RS02145

Subsystem: Nucleotide salvage pathway